KBase model GCF_000023605.1: Transport, extracellular
Organism: Pectobacterium carotovorum subsp. carotovorum PC1
4 reactions and 4 genes.
The model file names no subsystems; reactions are grouped by the subsystem or pathway that their identifiers have in BiGG, VMH, KEGG or MetaCyc, so a group may be only a fragment of its pathway.

reaction | equation | compartment | EC | gene rule | PMID
rxn05221_c0: Na+/Proline-L symporter | L-Proline [extracellular space] + Na+ [extracellular space] ⇌ L-Proline [cytosol] + Na+ [cytosol] | several | - | PC1_RS20050 | -
rxn05514_c0: calcium transport in/out via proton antiporter | Ca2+ [cytosol] + H+ [extracellular space] ⇌ Ca2+ [extracellular space] + H+ [cytosol] | several | 2.A.19.-.- | PC1_RS11265 | -
rxn09674_c0: L-lysine reversible transport via proton symport | L-Lysine [extracellular space] + H+ [extracellular space] ⇌ L-Lysine [cytosol] + H+ [cytosol] | several | - | PC1_RS08270 | -
rxn05313_c0: phosphate transport in/out via three Na+ symporter | Phosphate [extracellular space] + 3 Na+ [extracellular space] ⇌ Phosphate [cytosol] + 3 Na+ [cytosol] | several | 2.A.58.-.- | PC1_RS18785 | -

Genes: PC1_RS20050, PC1_RS11265, PC1_RS08270, PC1_RS18785